Glycolysis in an organism or community that the file does not name
Subsystem of SRR9219911.asm1 (Gibbons-Lab/2021_microbiome_course_data), a genome-scale metabolic model of an organism or community that the file does not name. It holds 3 reactions and 3 genes.
The model file names no subsystems; reactions are grouped by the subsystem or pathway that their identifiers have in BiGG, VMH, KEGG or MetaCyc, so a group may be only a fragment of its pathway.

1. Dehydrogluconokinase, EC 2.7.1.13
   2-Dehydro-D-gluconate + ATP + 2 H+ → 6-Phospho-2-dehydro-D-gluconate + ADP  (cytosol)
   Genes: k141_16_94
   Rhea 10788, 10789; KEGG R02658; MetaNetX MNXR94789

2. Phosphogluconate 2 dehydrogenase, EC 1.1.1.43
   6-Phospho-2-dehydro-D-gluconate + NADPH ⇌ 6-Phospho-D-gluconate + 2 H+ + NADP+  (cytosol)
   Genes: k141_32_18
   Rhea 16817, 16818; KEGG R02034; MetaNetX MNXR102540

3. PDH2
   CoA + FMN C17H19N4O9P + H+ + Pyruvate → Acetyl-CoA + CO2 + Reduced FMN  (cytosol)
   Genes: k141_35_282
   Rhea 44140, 44141; MetaNetX MNXR102426